Proline synthesis in Mus musculus
Subsystem of mitoMAP (StochasticBiology/MROs), a genome-scale metabolic model of Mus musculus. It holds 4 reactions and 4 genes.

1. GLU5Km ATP + L-Glutamate --> ADP + L-Glutamyl 5-phosphate (GLU5Km), EC 2.7.2.11
   ATP + L-Glutamate → ADP + L-Glutamyl 5-phosphate  (mitochondrion)
   Genes: Aldh18a1 or ENSG00000059573

2. G5SDym L-Glutamyl 5-phosphate + NADPH + H+ --> L-Glutamate 5-semialdehyde + Orthophosphate + NADP+ (G5SDym), EC 1.2.1.41
   H + NADPH + L-Glutamyl 5-phosphate ⇌ NADP + Orthophosphate + L-Glutamate 5-semialdehyde  (mitochondrion)
   Genes: Aldh18a1 or ENSG00000059573

3. P5CRm (S)-1-Pyrroline-5-carboxylate + NADPH + H+ --> L-Proline + NADP+ (P5CRm), EC 1.5.1.2
   2 H + NADPH + (S)-1-Pyrroline-5-carboxylate → NADP + L-Proline  (mitochondrion)
   Genes: Pycr1 or ENSG00000183010

4. P5CRxm (S)-1-Pyrroline-5-carboxylate + NADH + H+ --> L-Proline + NAD+ (P5CRxm), EC 1.5.1.2
   2 H + NADH + (S)-1-Pyrroline-5-carboxylate → NAD + L-Proline  (mitochondrion)
   Genes: Pycr1 or ENSG00000183010